Carbon fixation in an organism or community that the file does not name
Subsystem of iNS937 (AdrianoSilva19/Lipid_GEM), a genome-scale metabolic model of an organism or community that the file does not name. It holds 28 reactions and 29 genes.

1. alanine aminotransferase (ALAAT)
   2-Oxoglutarate + L-Alanine <=> L-Glutamate + Pyruvate  (cytoplasm)
   Genes: evm.model.NODE_11475_length_219056_cov_29.175604.10

2. Sedoheptulose 1,7-bisphosphate D-glyceraldehyde-3-phosphate-lyase (FBA3hi), EC 4.1.2, 4.1.2.13
   Dihydroxyacetone phosphate + D-Erythrose 4-phosphate => Sedoheptulose 1,7-bisphosphate  (H)
   Genes: NSV4U004492.m.21528 or NSV4U003311.m.19789

3. sedoheptulose-bisphosphatase (SBP), EC 3.1.3.11, 3.1.3.37
   H2O + Sedoheptulose 1,7-bisphosphate => Phosphate + Sedoheptulose 7-phosphate  (H)
   Genes: NSV4U003037.m.19343 or evm.model.NODE_8114_length_9475_cov_24.026491.3

4. transketolase 1 (TKT1h), EC 2.2.1.1
   alpha-D-Ribose 5-phosphate + D-Xylulose 5-phosphate <=> D-glyceraldehyde 3-phosphate + Sedoheptulose 7-phosphate  (H)
   Genes: evm.model.NODE_12853_length_11966_cov_29.621010.3

5. triosephosphate isomerase (TPIh), EC 5.3.1.1
   Dihydroxyacetone phosphate <=> D-glyceraldehyde 3-phosphate  (H)
   Genes: evm.model.NODE_14507_length_122425_cov_25.969965.35

6. transketolase 2 (TKT2h), EC 2.2.1.1
   D-Erythrose 4-phosphate + D-Xylulose 5-phosphate <=> beta-D-Fructose 6-phosphate + D-glyceraldehyde 3-phosphate  (H)
   Genes: evm.model.NODE_12853_length_11966_cov_29.621010.3

7. carbonate dehydratase (HCO3 equilibration reaction), irreversible, chloroplast (HCO3Ehi), EC 4.2.1.1
   H+ + Bicarbonate => CO2 + H2O  (H)
   Genes: NSV4U004479.m.21510

8. carbonic anhydrase (HCO3E), EC 4.2.1.1
   H+ + Bicarbonate <=> CO2 + H2O  (cytoplasm)
   Genes: NSV4U005443.m.23010 or evm.model.NODE_5751_length_32736_cov_51.626892.3

9. carbonate dehydratase (HCO3 equilibration reaction), irreversible, mitochondrial (HCO3Em), EC 4.2.1.1
   H+ + Bicarbonate <=> CO2 + H2O  (mitochondrion)
   Genes: evm.model.NODE_18264_length_20030_cov_44.489414.3

10. aspartate aminotransferase, mitochondrial (ASPATm)
   2-Oxoglutarate + L-Aspartate <=> L-Glutamate + Oxaloacetate  (mitochondrion)
   Genes: evm.model.NODE_2080_length_84521_cov_33.951492.8 or NSV4U004634.m.21771

11. malate dehydrogenase, mitochondrial (MDHm), EC 1.1.1.299, 1.1.1.37
   H+ + Nicotinamide adenine dinucleotide - reduced + Oxaloacetate <=> L-Malate + Nicotinamide adenine dinucleotide  (mitochondrion)
   Genes: evm.model.NODE_13541_length_57368_cov_30.726921.13

12. malate dehydrogenase (decarboxylating) (MDHCm)
   L-Malate + Nicotinamide adenine dinucleotide => CO2 + Nicotinamide adenine dinucleotide - reduced + Pyruvate  (mitochondrion)
   Genes: NSV4U001630.m.17025

13. phosphoenolpyruvate carboxykinase, mitochondria (PPCKm), EC 4.1.1.49
   ATP + Oxaloacetate => ADP + CO2 + Phosphoenolpyruvate  (mitochondrion)
   Genes: evm.model.NODE_7421_length_18112_cov_34.774071.5

14. pyruvate kinase, mitochondrial (PYKm), EC 2.7.1.40
   ADP + H+ + Phosphoenolpyruvate => ATP + Pyruvate  (mitochondrion)
   Genes: evm.model.NODE_1518_length_14276_cov_25.418045.3

15. phosphoglycerate kinase, chloroplast (PGKh), EC 2.7.2.3
   3-Phospho-D-glyceroyl phosphate + ADP <=> 3-Phospho-D-glycerate + ATP  (H)
   Genes: evm.model.NODE_4591_length_67890_cov_35.572189.13 or NSV4U003916.m.20735 or evm.model.NODE_12007_length_9317_cov_45.658474.2

16. phosphoglycerate kinase (PGK), EC 2.7.2.3
   3-Phospho-D-glycerate + ATP <=> 3-Phospho-D-glyceroyl phosphate + ADP  (cytoplasm)
   Genes: NSV4U003916.m.20735

17. phosphoglycerate kinase, mitochondrial (PGKm), EC 2.7.2.3
   3-Phospho-D-glyceroyl phosphate + ADP <=> 3-Phospho-D-glycerate + ATP  (mitochondrion)

18. ribose-5-phosphate isomerase (RPIh), EC 5.3.1.6
   alpha-D-Ribose 5-phosphate <=> D-Ribulose 5-phosphate  (H)
   Genes: evm.model.NODE_25774_length_6797_cov_47.305721.2

19. phosphoribulokinase (PRUK), EC 2.7.1.19
   ATP + D-Ribulose 5-phosphate => ADP + H+ + D-Ribulose 1,5-bisphosphate  (H)
   Genes: evm.model.NODE_1026_length_14746_cov_35.748405.2

20. ribulose-bisphosphate carboxylase (RBPCh), EC 4.1.1.39
   CO2 + H2O + D-Ribulose 1,5-bisphosphate => 2 3-Phospho-D-glycerate + 2 H+  (H)
   Genes: 537_rbcS_cp

21. D-Ribulose-5-Phosphate 3-Epimerase (RPEh), EC 5.1.3.1
   D-Ribulose 5-phosphate <=> D-Xylulose 5-phosphate  (H)
   Genes: evm.model.NODE_765_length_7204_cov_42.715298.1

22. malate dehydrogenase, chloroplast (MDHh), EC 1.1.1.299, 1.1.1.37
   H+ + Nicotinamide adenine dinucleotide - reduced + Oxaloacetate <=> L-Malate + Nicotinamide adenine dinucleotide  (H)
   Genes: evm.model.NODE_19565_length_3302_cov_47.108723.3

23. malate dehydrogenase (oxaloacetate decarboxylating) (NADP+) (MDHC(nadp)hr)
   L-Malate + Nicotinamide adenine dinucleotide phosphate <=> CO2 + Nicotinamide adenine dinucleotide phosphate - reduced + Pyruvate  (H)
   Genes: NSV4U001630.m.17025

24. pyruvate phosphate dikinase (PPDKh), EC 2.7.9.1
   ATP + Phosphate + Pyruvate => AMP + 2 H+ + Phosphoenolpyruvate + Diphosphate  (H)
   Genes: evm.model.NODE_5177_length_9685_cov_34.339390.1 or NSV4U000487.m.14871 or evm.model.NODE_1849_length_96814_cov_35.968777.4

25. malate dehydrogenase (NAD) (MDHx)
   H+ + Nicotinamide adenine dinucleotide - reduced + Oxaloacetate <=> L-Malate + Nicotinamide adenine dinucleotide  (peroxisome)
   Genes: evm.model.NODE_19565_length_3302_cov_47.108723.3

26. phosphoenolpyruvate carboxylase (PPC), EC 4.1.1.31
   CO2 + H2O + Phosphoenolpyruvate => H+ + Oxaloacetate + Phosphate  (cytoplasm)
   Genes: evm.model.NODE_24_length_63923_cov_38.557358.6

27. phosphoenolpyruvate carboxykinase (PPCK), EC 4.1.1.49
   ATP + Oxaloacetate => ADP + CO2 + Phosphoenolpyruvate  (cytoplasm)
   Genes: evm.model.NODE_7421_length_18112_cov_34.774071.5

28. pyruvate kinase (PYK), EC 2.7.1.40
   ADP + H+ + Phosphoenolpyruvate => ATP + Pyruvate  (cytoplasm)
   Genes: evm.model.NODE_1518_length_14276_cov_25.418045.3